One subsystem of Gut microbiome atlas model msp_0274, a genome-scale metabolic model of Sellimonas intestinalis == Drancourtella massiliensis (metagenomic species pangenome msp_0274): 9 reactions.
The model file names no subsystems; reactions are grouped by the subsystem or pathway that their identifiers have in BiGG, VMH, KEGG or MetaCyc, so a group may be only a fragment of its pathway.

- NAD + CoA + Butanal -> NADH + H+ + Butyryl-CoA in the cytosol. butyraldehyde:NAD+ oxidoreductase (CoA-acetylating) (EC 1.2.1.10, 1.2.1.57), no gene assigned.
- Phosphate + H+ + Butyryl-CoA <-> CoA + Butanoylphosphate in the cytosol. Butanoyl-CoA:orthophosphate butanoyltransferase (EC 2.3.1.19), no gene assigned.
- H2O + Acetoacetyl-CoA -> CoA + H+ + Acetoacetate in the cytosol. Acetoacetyl-CoA hydrolase (EC 3.1.2.11), no gene assigned.
- NADH + H+ + Butanal -> NAD + n-Butanol in the cytosol. rxn02527 (EC 1.1.1.-), no gene assigned.
- NADPH + H+ + Butanal <-> NADP + n-Butanol in the cytosol. rxn02528 (EC 1.1.1.-), no gene assigned.
- H2O + Glutaconyl-1-CoA <-> 2-Hydroxyglutaryl-CoA in the cytosol. rxn02768 (EC 4.2.1.-), no gene assigned.
- Acetyl-CoA + 2-Hydroxyglutarate <-> Acetate + 2-Hydroxyglutaryl-CoA in the cytosol. (E)-Glutaconate CoA-transferase (EC 2.8.3.12), no gene assigned.
- Acetyl-CoA + 4-Hydroxybutanoate <-> Acetate + 4-Hydroxybutyryl-CoA in the cytosol. acetyl-CoA: 4-hydroxybutanoate CoA transferase (EC 2.8.3.-), no gene assigned.
- H2O + NAD + 3-Butyn-1-al -> NADH + 2 H+ + 3-Butynoate in the cytosol. 3-Butyn-1-al:NAD+ oxidoreductase (EC 1.2.1.3), no gene assigned.

Subsystem: Butanoate metabolism